Glutamate metabolism in Lactococcus garvieae ATCC 49156
Subsystem of AGORA 1.03 Lactococcus garvieae ATCC 49156, a genome-scale metabolic model of Lactococcus garvieae ATCC 49156. It holds 3 reactions and 2 genes.

1. glutamate racemase (GLUR), EC 5.1.1.3
   D-Glutamate <-> L-glutamate(1-)  (cytosol)
   Genes: 420889.6.peg.1038

2. Glutamine Synthetase (GLNS), EC 6.3.1.2
   ATP + L-glutamate(1-) + Ammonium -> ADP + L-glutamine + H+ + phosphate  (cytosol)
   Genes: 420889.6.peg.1857

3. 1-pyrroline-5-carboxylate dehydrogenase (P5CD), EC 1.2.1.88, 1.5.1.12
   1-Pyrroline-5-carboxylate + 2 H2O + NAD+ -> L-glutamate(1-) + H+ + NADH  (cytosol)

Genes: 420889.6.peg.1857, 420889.6.peg.1038